ATP-driven transport in an organism or community that the file does not name
Subsystem of YT_bin_6_pep (JianfengLiu1/Biohydrogen_GEMs_iMeta), a genome-scale metabolic model of an organism or community that the file does not name. It holds 12 reactions and 4 genes.
The model file names no subsystems; reactions are grouped by the subsystem or pathway that their identifiers have in BiGG, VMH, KEGG or MetaCyc, so a group may be only a fragment of its pathway.

- L-Arginine [extracellular space] + ATP [cytosol] + H2O [cytosol] -> ADP [cytosol] + L-Arginine [cytosol] + H+ [cytosol] + Phosphate [cytosol]. L-arginine transport via ABC system (EC 3.6.3.21), encoded by YT_bin_6_GM000442.
- L-Asparagine [extracellular space] + ATP [cytosol] + H2O [cytosol] -> ADP [cytosol] + L-Asparagine [cytosol] + H+ [cytosol] + Phosphate [cytosol]. L-asparagine transport via ABC system, encoded by YT_bin_6_GM000442.
- ATP [cytosol] + Glycine [extracellular space] + H2O [cytosol] -> ADP [cytosol] + Glycine [cytosol] + H+ [cytosol] + Phosphate [cytosol]. Glycine transport via ABC system, encoded by YT_bin_6_GM000442.
- ATP [cytosol] + H2O [cytosol] + L-Lysine [extracellular space] -> ADP [cytosol] + H+ [cytosol] + L-Lysine [cytosol] + Phosphate [cytosol]. L-lysine transport via ABC system (EC 3.6.3.21), encoded by YT_bin_6_GM000442.
- ATP [cytosol] + H2O [cytosol] + Sodium [extracellular space] -> ADP [cytosol] + H+ [cytosol] + Sodium [cytosol] + Phosphate [cytosol]. NAabc, encoded by YT_bin_6_GM000661 or YT_bin_6_GM000764.
- ATP [cytosol] + H2O [cytosol] + Nitrate [extracellular space] -> ADP [cytosol] + H+ [cytosol] + Nitrate [cytosol] + Phosphate [cytosol]. NO3abc, encoded by YT_bin_6_GM000241.
- ATP [cytosol] + H2O [cytosol] + L-Phenylalanine [extracellular space] -> ADP [cytosol] + H+ [cytosol] + L-Phenylalanine [cytosol] + Phosphate [cytosol]. PHEabc, encoded by YT_bin_6_GM000442.
- ATP [cytosol] + H2O [cytosol] + L-Serine [extracellular space] -> ADP [cytosol] + H+ [cytosol] + Phosphate [cytosol] + L-Serine [cytosol]. L-serine transport via ABC system, encoded by YT_bin_6_GM000442.
- ATP [cytosol] + H2O [cytosol] + D-Tagaturonate [extracellular space] -> ADP [cytosol] + 2 H+ [cytosol] + Phosphate [cytosol] + D-Tagaturonate [cytosol]. TAGabc, no gene assigned.
- ATP [cytosol] + H2O [cytosol] + L-Threonine [extracellular space] -> ADP [cytosol] + H+ [cytosol] + Phosphate [cytosol] + L-Threonine [cytosol]. L-threonine transport via ABC system, encoded by YT_bin_6_GM000442.
- ATP [cytosol] + H2O [cytosol] + L-Tryptophan [extracellular space] -> ADP [cytosol] + H+ [cytosol] + Phosphate [cytosol] + L-Tryptophan [cytosol]. TRPabc, encoded by YT_bin_6_GM000442.
- ATP [cytosol] + H2O [cytosol] + L-Tyrosine [extracellular space] -> ADP [cytosol] + H+ [cytosol] + Phosphate [cytosol] + L-Tyrosine [cytosol]. TYRabc, encoded by YT_bin_6_GM000442.

Genes: YT_bin_6_GM000442, YT_bin_6_GM000661, YT_bin_6_GM000764, YT_bin_6_GM000241